Organism: Saccharomyces cerevisiae
Category: Metabolic

Description
The biosynthesis of cardiolipin (CL) begins in the endoplasmic reticulum. Glycerone phosphate interacts with an NADPH resulting in the release of NADP and glycerol 3-phosphate. Glycerol 3-phosphate reacts with glycerol-3-phosphate O-acyltransferase resulting in the release of 1-acyl-sn-glycerol 3-phosphate (lysophosphatidic acid or LysoPA). The resulting compound reacts with an acyl-CoA via lysophosphatidate acyltransferase, resulting in the release of a phosphatidic acid (PA or 1,2-diacyl-sn-glycerol 3-phosphate). Phosphatidic acid is transported to the mitochondrial outer membrane. Once in, it gets transported into the mitochondrial inner membrane. The phosphatidic acid reacts with cytidine triphosphate through a phosphatidate cytidyltransferase resulting in the release of a CDP-diacylglycerol (CDP-DG). The resulting compound reacts with a glycerol 3-phosphate through a CDP-diacylglycerol-glycerol-3-phosphate 3-phosphatidyltransferase resulting in the release of cytidine monophosphate and phosphatidylglycerophosphate (PGP). PGP reacts with phosphatidylglycerophosphatase GEP4 resulting in the release of phosphatidylglycerol (PG). PG reacts with a CDP-DG through a cardiolipin synthase resulting in the release of CL and cytidine monophosphate. Cardiolipin remodelling begins with the removal of an acyl chain to form 1-monolysocardiolipin (1-MLCL) via the lipase Cld1p. This is followed by the enzyme Taz1p transferring an acyl chain from a phospholipid (e.g. phosphatidylcholine) to reform cardiolipin.

Proteins
Glycerol-3-phosphate O-acyltransferase 2 (GPT2, P36148); Glycerol-3-phosphate O-acyltransferase 1 (SCT1, P32784); acyl-CoA:lyso-phospholipid acyltransferase (ALE1, Q08548); Probable 1-acyl-sn-glycerol-3-phosphate acyltransferase (SLC1, P33333); Lipase 4 (TGL4, P36165); Lysophosphatidic acid:oleoyl-CoA acyltransferase 1 (LOA1, Q06508); Lipase 5 (TGL5, Q12043); CDP-diacylglycerol--glycerol-3-phosphate 3-phosphatidyltransferase (PGS1, P25578); Phosphatidate cytidylyltransferase, mitochondrial (TAM41, P53230); Phosphatidylglycerophosphatase GEP4, mitochondrial (GEP4, P38812); Protein UPS1, mitochondrial (UPS1, Q05776); Mitochondrial distribution and morphology protein 34 (MDM34, P53083); Phosphatidate cytidylyltransferase (CDS1, P38221); Mitochondrial distribution and morphology protein 35 (MDM35, O60200); Maintenance of mitochondrial morphology protein 1 (MMM1, P41800); Mitochondrial distribution and morphology protein 10 (MDM10, P18409); Mitochondrial distribution and morphology protein 12 (MDM12, Q92328); Cardiolipin synthase (CMP-forming) (CRD1, Q07560); lipase Cldp1 (CENPK1137D_3078, N1P9W4); transacylase Taz1p (CENPK1137D_1833, N1NWI7)

Metabolites
(2E)-Hexadecenoyl-CoA; 1-MLCL(0:0/12:0/12:0/20:1(13Z)); 1-palmitoylglycerol 3-phosphate; 2-MLCL(16:0/16:0/16:0/0:0); CDP-DG(12:0/12:0); CDP-DG(20:1(13Z)/24:1(9Z)); CL(12:0/12:0/20:1(13Z)/24:1(9Z)); Coenzyme A; Cytidine monophosphate; Cytidine triphosphate; Glycerol 3-phosphate; Glycerone phosphate; Hydrogen Ion; NADP; NADPH; PA(12:0/12:0); PG(12:0/12:0); PGP(12:0/12:0); Palmityl-CoA; Phosphate; Pyrophosphate; Water

Steps
1. Hydrogen Ion + Glycerone phosphate + NADPH => NADP + Glycerol 3-phosphate
2. (2E)-Hexadecenoyl-CoA + Glycerol 3-phosphate => Coenzyme A + 1-palmitoylglycerol 3-phosphate; catalyst: Glycerol-3-phosphate O-acyltransferase (GPT2, SCT1)
3. Palmityl-CoA + 1-palmitoylglycerol 3-phosphate => Coenzyme A + PA(12:0/12:0); catalyst: oleoyl-CoA: lysophosphatidate acyltransferase (LOA1, ALE1, TGL4, SLC1, TGL5)
4. Transport: PA(12:0/12:0) [Endoplasmic Reticulum] => PA(12:0/12:0) [Mitochondrial Outer Membrane]; transporter: ERMES COMPLEX (MMM1, MDM12, MDM10, MDM34)
5. Transport: PA(12:0/12:0) [Mitochondrial Outer Membrane] => PA(12:0/12:0) [Inner Membrane]; transporter: Ups1/Mdm35p heterodimer (UPS1, MDM35)
6. Cytidine triphosphate + Hydrogen Ion + PA(12:0/12:0) => CDP-DG(12:0/12:0) + Pyrophosphate; catalyst: Phosphatidate cytidylyltransferase (CDS1, TAM41); EC 2.7.7.41
7. CDP-DG(12:0/12:0) + Glycerol 3-phosphate => Cytidine monophosphate + PGP(12:0/12:0) + Hydrogen Ion; catalyst: CDP-diacylglycerol--glycerol-3-phosphate 3-phosphatidyltransferase (PGS1); EC 2.7.8.5
8. Water + PGP(12:0/12:0) => PG(12:0/12:0) + Phosphate; catalyst: Phosphatidylglycerophosphatase GEP4, mitochondrial (GEP4); EC 3.1.3.27
9. CDP-DG(20:1(13Z)/24:1(9Z)) + PG(12:0/12:0) => Cytidine monophosphate + Hydrogen Ion + CL(12:0/12:0/20:1(13Z)/24:1(9Z)); catalyst: Cardiolipin synthase (CMP-forming) (CRD1); EC 2.7.8.41
10. CL(12:0/12:0/20:1(13Z)/24:1(9Z)) => CL(12:0/12:0/20:1(13Z)/24:1(9Z)) (the change is not specified)
11. CL(12:0/12:0/20:1(13Z)/24:1(9Z)) => 1-MLCL(0:0/12:0/12:0/20:1(13Z)); catalyst: lipase Cldp1 (CENPK1137D_3078)
12. 1-MLCL(0:0/12:0/12:0/20:1(13Z)) => 2-MLCL(16:0/16:0/16:0/0:0)
13. 2-MLCL(16:0/16:0/16:0/0:0) => 2-MLCL(16:0/16:0/16:0/0:0) (the change is not specified)
14. 2-MLCL(16:0/16:0/16:0/0:0) => CL(12:0/12:0/20:1(13Z)/24:1(9Z)); catalyst: transacylase Taz1p (CENPK1137D_1833)

Pathway: Cardiolipin Biosynthesis CL(12:0/12:0/20:1(13Z)/24:1(9Z)) (SMP0005285, PW006083)